A KEGG organism pathway
Organism: Streptococcus mutans LJ23 (serotype k) (Prokaryotes > Bacteria > Bacilli > Streptococcus)
Derived from the reference map by orthology, which does not show that the pathway is active here.

## Genes
- ddl (SMULJ23_1386): D-alanyl-alanine synthetase A [K01921; EC 6.3.2.4]
- alr (SMULJ23_0324): alanine racemase [K01775; EC 5.1.1.1]
- murF (SMULJ23_1383): putative D-Ala-D-Ala adding enzyme [K01929; EC 6.3.2.10]
- mraY (SMULJ23_1531): phospho-N-acetylmuramoyl-pentapeptide-transferase [K01000; EC 2.7.8.13]
- murG (SMULJ23_1440): undecaprenyl-PP-MurNAc-pentapeptide-UDPGlcNAc GlcNAc transferase [K02563; EC 2.4.1.227]
- SMULJ23_0061: putative D-alanyl-D-alanine carboxypeptidase [K07260; EC 3.4.17.14]

This pathway is Vancomycin resistance - Streptococcus mutans LJ23 (serotype k).
KEGG pathway smj01502
Class: Human Diseases > Drug resistance: antimicrobial

Vancomycin (VCM) is a glycopeptide antibiotic agent that inhibits the synthesis of peptidolgycan in the production of bacterial cell walls. It is active in most Gram-positive bacteria and acts by binding to the D-Ala-D-Ala C-terminus of pentapeptide, thus blocking the addition of subunits to the peptidoglycan backbone. The resistance to VCM was first described among enterococci in the late 1980s in Europe. Subsequently, vancomycin-resistant enteococci (VRE) have been observed in many countries. The genes encoding resistance are carried on plasmids that can tranfer themselves from cell to cell and on tranponsons that can jump from plamids to the chromosome. Up to now, at least six resistance operon types are characterized, namely VanA, VanB, VanC, VanD, VanE and VanG. The VanA and VanB operons are detected on plasmids or in the chromosome, whereas the rest are found in the chromosome. In addition, Streptomyces, which is non-pathogenic, non-glycopeptide-producing actinomycete, also shows high-level resistance to VCM. In Streptomyces, novel genes (vanK and vanJ) are characterized with no counterparts found in the resistance clusters of pathogenic bacteria. The expression of vancomycin resistance pathway is induced by the VanS-VanR two component system, and D-Ala-D-Lac or D-Ala-D-Ser dipsipeptides are formed in place of D-Ala-D-Ala dipeptide. Thus, VCM cannot bind to pentadepsipeptide[D-Lac] or pentadepsipeptide[D-Ser]. The D-Ala-D-Lac variation shows high levels of resistance to VCM, especially in VanA type, wheras the D-Ala-D-Ser variation shows low levels of resistance. The modified pepidoglycan can interact with cross-linking enzymes (PBPs), thus cell wall is successfully formed.
